# Cardiolipin Biosynthesis CL(i-14:0/16:0/17:0/a-25:0) (SMP0235671)

Organism: Homo sapiens
Category: Metabolite Pathway / Metabolic

## Summary
Cardiolipin (CL) is an important component of the inner mitochondrial membrane where it constitutes about 20% of the total lipid composition. It is essential for the optimal function of numerous enzymes that are involved in mitochondrial energy metabolism (Wikipedia). Cardiolipin biosynthesis occurs mainly in the mitochondria, but there also exists an alternative synthesis route for CDP-diacylglycerol that takes place in the endoplasmic reticulum. This second route may supplement this pathway. All membrane-localized enzymes are coloured dark green in the image. First, dihydroxyacetone phosphate (or glycerone phosphate) from glycolysis is used by the cytosolic enzyme glycerol-3-phosphate dehydrogenase [NAD(+)] to synthesize sn-glycerol 3-phosphate. Second, the mitochondrial outer membrane enzyme glycerol-3-phosphate acyltransferase esterifies an acyl-group to the sn-1 position of sn-glycerol 3-phosphate to form 1-acyl-sn-glycerol 3-phosphate (lysophosphatidic acid or LPA). Third, the enzyme 1-acyl-sn-glycerol-3-phosphate acyltransferase converts LPA into phosphatidic acid (PA or 1,2-diacyl-sn-glycerol 3-phosphate) by esterifying an acyl-group to the sn-2 position of the glycerol backbone. PA is then transferred to the inner mitochondrial membrane to continue cardiolipin synthesis. Fourth, magnesium-dependent phosphatidate cytidylyltransferase catalyzes the conversion of PA into CDP-diacylglycerol. Fifth, CDP-diacylglycerol--glycerol-3-phosphate 3-phosphatidyltransferase synthesizes phosphatidylglycerophosphate (PGP). Sixth, phosphatidylglycerophosphatase and protein-tyrosine phosphatase dephosphorylates PGP to form phosphatidylglycerol (PG). Last, cardiolipin synthase catalyzes the synthesis of cardiolipin by transferring a phosphatidyl group from a second CDP-diacylglycerol to PG. It requires a divalent metal cation cofactor.

## Reactions among these elements
1. Dihydroxyacetone phosphate + NADH => Glycerol 3-phosphate + NAD; catalysed by Glycerol-3-phosphate dehydrogenase [NAD(+)], cytoplasmic (GPD1)
2. Isotetradecanoyl-CoA + Glycerol 3-phosphate => Coenzyme A + LysoPA(i-14:0/0:0); catalysed by Glycerol-3-phosphate acyltransferase (GPAM)

## Proteins
Glycerol-3-phosphate dehydrogenase [NAD(+)], cytoplasmic (GPD1, P21695); 1-Acyl-sn-glycerol-3-phosphate acyltransferase epsilon (AGPAT5, Q9NUQ2); Phosphatidate cytidylyltransferase 2 (CDS2, O95674); CDP-diacylglycerol--glycerol-3-phosphate 3-phosphatidyltransferase, mitochondrial (PGS1, Q32NB8); Phosphatidylglycerophosphatase and protein-tyrosine phosphatase 1 (PTPMT1, Q8WUK0); Cardiolipin synthase (CRLS1, Q9UJA2); Glycerol-3-phosphate acyltransferase

## Genes in the diagram
GPAM

## Metabolites
Coenzyme A; Cytidine monophosphate; Cytidine triphosphate; Dihydroxyacetone phosphate; Glycerol 3-phosphate; Hydrogen Ion; Isotetradecanoyl-CoA; LysoPA(i-14:0/0:0); NAD; NADH; PG(16:0/16:0); Phosphate; Pyrophosphate; Water

## References
PMID 16678169, PMID 21173190, PMID 22409430, PMID 18238778, PMID 16460752, PMID 24549054, PMID 7772607, PMID 14702039, PMID 17974005